community_bif_fab (SophiaSantos/DesignOptimizationMicrobialCommunities): Reactions with no subsystem (part 3 of 7)
Organism: an organism or community that the file does not name
1070 reactions.

302. DASYN180 (iBif452)
   H+_ (iBif452) + CTP_C9H16N3O14P3 (iBif452) + 1,2-dioctadecanoyl-sn-glycerol 3-phosphate_C39H75O8P1 (iBif452) => Diphosphate_H4O7P2 (iBif452) + CDP-1,2-dioctadecanoylglycerol_C48H87N3O15P2 (iBif452)  (cytosol (iBif452))

303. PGSA180 (iBif452)
   CDP-1,2-dioctadecanoylglycerol_C48H87N3O15P2 (iBif452) + Glycerol 3-phosphate_C3H9O6P (iBif452) => H+_ (iBif452) + Phosphatidylglycerophosphate (dioctadecanoyl, n-C18:0)_C42H81O13P2 (iBif452) + CMP_C9H14N3O8P (iBif452)  (cytosol (iBif452))

304. DAPDC (iBif452)
   H+_ (iBif452) + meso-2,6-Diaminoheptanedioate_C7H14N2O4 (iBif452) => CO2_CO2 (iBif452) + L-Lysine_C6H14N2O2 (iBif452)  (cytosol (iBif452))

305. LYSTRS (iBif452)
   tRNA(Lys)_R (iBif452) + ATP_C10H16N5O13P3 (iBif452) + L-Lysine_C6H14N2O2 (iBif452) => AMP_C10H14N5O7P (iBif452) + Diphosphate_H4O7P2 (iBif452) + L-Lysine-tRNA (Lys)_C6H14N2OR (iBif452)  (cytosol (iBif452))

306. DASYN160 (iBif452)
   H+_ (iBif452) + CTP_C9H16N3O14P3 (iBif452) + 1,2-dihexadecanoyl-sn-glycerol 3-phosphate_C35H67O8P1 (iBif452) => Diphosphate_H4O7P2 (iBif452) + CDP-1,2-dihexadecanoylglycerol_C44H79N3O15P2 (iBif452)  (cytosol (iBif452))

307. PGSA160 (iBif452)
   CDP-1,2-dihexadecanoylglycerol_C44H79N3O15P2 (iBif452) + Glycerol 3-phosphate_C3H9O6P (iBif452) => H+_ (iBif452) + Phosphatidylglycerophosphate (dihexadecanoyl, n-C16:0)_C38H73O13P2 (iBif452) + CMP_C9H14N3O8P (iBif452)  (cytosol (iBif452))

308. RHEA 20436 (iBif452)
   D-Xylulose_C5H10O5 (iBif452) + H+_ (iBif452) + NADH_C21H29N7O14P2 (iBif452) <=> Xylitol_C5H12O5 (iBif452) + NAD+_C21H27N7O14P2 (iBif452)  (cytosol (iBif452))

309. IPMD (iBif452)
   NAD+_C21H27N7O14P2 (iBif452) + 3-Carboxy-2-hydroxy-4-methylpentanoate_C7H12O5 (iBif452) => 3-Carboxy-4-methyl-2-oxopentanoate_C7H10O5 (iBif452) + H+_ (iBif452) + NADH_C21H29N7O14P2 (iBif452)  (cytosol (iBif452))

310. OMCDC (iBif452)
   3-Carboxy-4-methyl-2-oxopentanoate_C7H10O5 (iBif452) + H+_ (iBif452) => 4-Methyl-2-oxopentanoate_C6H10O3 (iBif452) + CO2_CO2 (iBif452)  (cytosol (iBif452))

311. EAR80y (iBif452)
   trans-Oct-2-enoyl-[acyl-carrier protein]_C19H33N2O8PRS (iBif452) + H+_ (iBif452) + NADPH_C21H30N7O17P3 (iBif452) => Octanoyl-ACP (n-C8:0ACP)_C19H35N2O8PRS (iBif452) + NADP+_C21H28N7O17P3 (iBif452)  (cytosol (iBif452))

312. HSDy (iBif452)
   NADP+_C21H28N7O17P3 (iBif452) + L-Homoserine_C4H9NO3 (iBif452) <=> L-Aspartate 4-semialdehyde_C4H7NO3 (iBif452) + H+_ (iBif452) + NADPH_C21H30N7O17P3 (iBif452)  (cytosol (iBif452))

313. LCARR (iBif452)
   H+_ (iBif452) + NADH_C21H29N7O14P2 (iBif452) + D-Lactaldehyde_C3H6O2 (iBif452) <=> NAD+_C21H27N7O14P2 (iBif452) + (R)-Propane-1,2-diol_C3H8O2 (iBif452)  (cytosol (iBif452))

314. LPD1 (iBif452)
   NAD+_C21H27N7O14P2 (iBif452) + Dihydrolipoamide_C8H17NOS2 (iBif452) => NADH_C21H29N7O14P2 (iBif452) + Lipoamide_C8H15NOS2 (iBif452)  (cytosol (iBif452))

315. MECDPDH2 (iBif452)
   2-C-methyl-D-erythritol 2,4-cyclodiphosphate_C5H12O9P2 (iBif452) + NADH_C21H29N7O14P2 (iBif452) => H2O_H2O (iBif452) + NAD+_C21H27N7O14P2 (iBif452) + 1-hydroxy-2-methyl-2-(E)-butenyl 4-diphosphate_C5H12O8P2 (iBif452)  (cytosol (iBif452))

316. 4HTHRS (iBif452)
   O-Phospho-4-hydroxy-L-threonine_C4H10NO7P (iBif452) + H2O_H2O (iBif452) => 4-Hydroxy-L-threonine_C4H9NO4 (iBif452) + Phosphate_H3O4P (iBif452)  (cytosol (iBif452))

317. GLCP2 (iBif452)
   Phosphate_H3O4P (iBif452) + branching glycogen_C6H10O5 (iBif452) => D-Glucose 1-phosphate_C6H13O9P (iBif452)  (cytosol (iBif452)) Closed in the default model.

318. LPLIPAL2A160 (iBif452)
   H2O_H2O (iBif452) + 2-hexadecanoyl-sn-glycerol 3-phosphate_C19H38O7P1 (iBif452) => Hexadecanoate (n-C16:0)_C16H32O2 (iBif452) + 2 H+_ (iBif452) + Glycerol 3-phosphate_C3H9O6P (iBif452)  (cytosol (iBif452))

319. PGSA120 (iBif452)
   CDP-1,2-didodecanoylglycerol_C36H63N3O15P2 (iBif452) + Glycerol 3-phosphate_C3H9O6P (iBif452) => Phosphatidylglycerophosphate (didodecanoyl, n-C12:0)_C30H57O13P2 (iBif452) + H+_ (iBif452) + CMP_C9H14N3O8P (iBif452)  (cytosol (iBif452))

320. ALCD2x (iBif452)
   NAD+_C21H27N7O14P2 (iBif452) + Ethanol_C2H6O (iBif452) <=> Acetaldehyde_C2H4O (iBif452) + H+_ (iBif452) + NADH_C21H29N7O14P2 (iBif452)  (cytosol (iBif452))

321. LCARS (iBif452)
   H+_ (iBif452) + NADH_C21H29N7O14P2 (iBif452) + L-Lactaldehyde_C3H6O2 (iBif452) <=> (S)-Propane-1,2-diol_C3H8O2 (iBif452) + NAD+_C21H27N7O14P2 (iBif452)  (cytosol (iBif452))

322. GLYCL (iBif452)
   NAD+_C21H27N7O14P2 (iBif452) + Tetrahydrofolate_C19H23N7O6 (iBif452) + Glycine_C2H5NO2 (iBif452) => Ammonium_H3N (iBif452) + NADH_C21H29N7O14P2 (iBif452) + CO2_CO2 (iBif452) + 5,10-Methylenetetrahydrofolate_C20H23N7O6 (iBif452)  (cytosol (iBif452))

323. PRO3 3 (iBif452)
   L-1-pyrroline-3-hydroxy-5-carboxylate_C5H7NO3 (iBif452) + NADH_C21H29N7O14P2 (iBif452) => NAD+_C21H27N7O14P2 (iBif452) + trans-4-hydroxy-L-proline_C5H9NO3 (iBif452)  (cytosol (iBif452))

324. UDPGD (iBif452)
   H2O_H2O (iBif452) + 2 NAD+_C21H27N7O14P2 (iBif452) + UDPglucose_C15H24N2O17P2 (iBif452) => UDP-D-glucuronate_C15H19N2O18P2 (iBif452) + 3 H+_ (iBif452) + 2 NADH_C21H29N7O14P2 (iBif452)  (cytosol (iBif452))

325. EAR80x (iBif452)
   trans-Oct-2-enoyl-[acyl-carrier protein]_C19H33N2O8PRS (iBif452) + H+_ (iBif452) + NADH_C21H29N7O14P2 (iBif452) => Octanoyl-ACP (n-C8:0ACP)_C19H35N2O8PRS (iBif452) + NAD+_C21H27N7O14P2 (iBif452)  (cytosol (iBif452))

326. OMMBLHX3 (iBif452)
   3 H2O_H2O (iBif452) + NAD+_C21H27N7O14P2 (iBif452) + 2 ATP_C10H16N5O13P3 (iBif452) + 2-Octaprenyl-3-methyl-6-methoxy- 1,4-benzoquinol_C48H74O3 (iBif452) => 3 H+_ (iBif452) + NADH_C21H29N7O14P2 (iBif452) + 2 Phosphate_H3O4P (iBif452) + 2 ADP_C10H15N5O10P2 (iBif452) + 2-Octaprenyl-3-methyl-5-hydroxy-6-methoxy-1,4-benzoquinol_C48H74O4 (iBif452)  (cytosol (iBif452))

327. ALCD19 (iBif452)
   D-Glyceraldehyde_C3H6O3 (iBif452) + H+_ (iBif452) + NADH_C21H29N7O14P2 (iBif452) <=> NAD+_C21H27N7O14P2 (iBif452) + Glycerol_C3H8O3 (iBif452)  (cytosol (iBif452))

328. OPHHX3 (iBif452)
   3 H2O_H2O (iBif452) + NAD+_C21H27N7O14P2 (iBif452) + 2-Octaprenylphenol_C46H70O (iBif452) + 2 ATP_C10H16N5O13P3 (iBif452) => 2-Octaprenyl-6-hydroxyphenol_C46H70O2 (iBif452) + 3 H+_ (iBif452) + NADH_C21H29N7O14P2 (iBif452) + 2 Phosphate_H3O4P (iBif452) + 2 ADP_C10H15N5O10P2 (iBif452)  (cytosol (iBif452))

329. DASYN120 (iBif452)
   H+_ (iBif452) + CTP_C9H16N3O14P3 (iBif452) + 1,2-didodecanoyl-sn-glycerol 3-phosphate_C27H51O8P1 (iBif452) => CDP-1,2-didodecanoylglycerol_C36H63N3O15P2 (iBif452) + Diphosphate_H4O7P2 (iBif452)  (cytosol (iBif452))

330. LDH L (iBif452)
   NAD+_C21H27N7O14P2 (iBif452) + L-Lactate_C3H5O3 (iBif452) <=> H+_ (iBif452) + Pyruvate_C3H4O3 (iBif452) + NADH_C21H29N7O14P2 (iBif452)  (cytosol (iBif452))

331. DHPPDA2 (iBif452)
   H2O_H2O (iBif452) + H+_ (iBif452) + 2,5-Diamino-6-(ribosylamino)-4-(3H)-pyrimidinone 5'-phosphate_C9H14N5O8P (iBif452) => Ammonium_H3N (iBif452) + 5-Amino-6-(5'-phosphoribosylamino)uracil_C9H13N4O9P (iBif452)  (cytosol (iBif452))

332. FLDR1 (iBif452)
   H+_ (iBif452) + NADPH_C21H30N7O17P3 (iBif452) + flavodoxin (oxidized)_X (iBif452) => NADP+_C21H28N7O17P3 (iBif452) + flavodoxin (reduced)_XH2 (iBif452)  (cytosol (iBif452))

333. RNTR3c (iBif452)
   CTP_C9H16N3O14P3 (iBif452) + flavodoxin (reduced)_XH2 (iBif452) => H2O_H2O (iBif452) + dCTP_C9H16N3O13P3 (iBif452) + flavodoxin (oxidized)_X (iBif452)  (cytosol (iBif452))

334. NTPP9 (iBif452)
   H2O_H2O (iBif452) + ITP_C10H15N4O14P3 (iBif452) => H+_ (iBif452) + Diphosphate_H4O7P2 (iBif452) + IMP_C10H13N4O8P (iBif452)  (cytosol (iBif452))

335. 3OAS180 (iBif452)
   H+_ (iBif452) + Malonyl-[acyl-carrier protein]_C14H22N2O10PRS (iBif452) + Palmitoyl-ACP (n-C16:0ACP)_C27H51N2O8PRS (iBif452) => 3-Oxooctadecanoyl-[acyl-carrier protein]_C29H53N2O9PRS (iBif452) + acyl carrier protein_C11H21N2O7PRS (iBif452) + CO2_CO2 (iBif452)  (cytosol (iBif452))

336. 3OAR180 (iBif452)
   3-Oxooctadecanoyl-[acyl-carrier protein]_C29H53N2O9PRS (iBif452) + H+_ (iBif452) + NADPH_C21H30N7O17P3 (iBif452) <=> (R)-3-Hydroxyoctadecanoyl-[acyl-carrier protein]_C29H55N2O9PRS (iBif452) + NADP+_C21H28N7O17P3 (iBif452)  (cytosol (iBif452))

337. 3HAD180 (iBif452)
   (R)-3-Hydroxyoctadecanoyl-[acyl-carrier protein]_C29H55N2O9PRS (iBif452) => H2O_H2O (iBif452) + trans-octadec-2-enoyl-[acyl-carrier protein]_C29H53N2O8PRS (iBif452)  (cytosol (iBif452))

338. AGM3PH1 (iBif452)
   H2O_H2O (iBif452) + N-Acetyl-D-glucosamine(anhydrous)N-Acetylmuramyl-tripeptide_C34H52N6O19 (iBif452) => N-Acetyl-D-glucosamine_C8H15NO6 (iBif452) + 1,6-anhydrous-N-Acetylmuramyl-tripeptide_C26H39N5O14 (iBif452)  (cytosol (iBif452))

339. NNAM (iBif452)
   H2O_H2O (iBif452) + Nicotinamide_C6H6N2O (iBif452) => Nicotinate_C6H5NO2 (iBif452) + Ammonium_H3N (iBif452)  (cytosol (iBif452))

340. ASNS1 (iBif452)
   H2O_H2O (iBif452) + L-Aspartate_C4H7NO4 (iBif452) + ATP_C10H16N5O13P3 (iBif452) + L-Glutamine_C5H10N2O3 (iBif452) => AMP_C10H14N5O7P (iBif452) + L-Asparagine_C4H8N2O3 (iBif452) + H+_ (iBif452) + L-Glutamate_C5H9NO4 (iBif452) + Diphosphate_H4O7P2 (iBif452)  (cytosol (iBif452))

341. DPR (iBif452)
   H+_ (iBif452) + NADPH_C21H30N7O17P3 (iBif452) + 2-Dehydropantoate_C6H10O4 (iBif452) => NADP+_C21H28N7O17P3 (iBif452) + (R)-Pantoate_C6H12O4 (iBif452)  (cytosol (iBif452))

342. RHEA 30730 (iBif452)
   dATP_C10H16N5O12P3 (iBif452) + Pyruvate_C3H4O3 (iBif452) <=> H+_ (iBif452) + Phosphoenolpyruvate_C3H5O6P (iBif452) + dADP_C10H15N5O9P2 (iBif452)  (cytosol (iBif452))

343. RHEA 17512 (iBif452)
   H2O_H2O (iBif452) + Thiamin_C12H17N4OS (iBif452) <=> H+_ (iBif452) + 4-Methyl-5-(2-hydroxyethyl)-thiazole_C6H9NOS (iBif452) + 4-Amino-5-hydroxymethyl-2-methylpyrimidine_C6H9N3O (iBif452)  (cytosol (iBif452))

344. HMPK1 (iBif452)
   ATP_C10H16N5O13P3 (iBif452) + 4-Amino-5-hydroxymethyl-2-methylpyrimidine_C6H9N3O (iBif452) => H+_ (iBif452) + 4-Amino-2-methyl-5-phosphomethylpyrimidine_C6H10N3O4P (iBif452) + ADP_C10H15N5O10P2 (iBif452)  (cytosol (iBif452))

345. PMPK (iBif452)
   ATP_C10H16N5O13P3 (iBif452) + 4-Amino-2-methyl-5-phosphomethylpyrimidine_C6H10N3O4P (iBif452) => 2-Methyl-4-amino-5-hydroxymethylpyrimidine diphosphate_C6H11N3O7P2 (iBif452) + ADP_C10H15N5O10P2 (iBif452)  (cytosol (iBif452))

346. TMPPP (iBif452)
   H+_ (iBif452) + 2-Methyl-4-amino-5-hydroxymethylpyrimidine diphosphate_C6H11N3O7P2 (iBif452) + 4-Methyl-5-(2-phosphoethyl)-thiazole_C6H10NO4PS (iBif452) => Diphosphate_H4O7P2 (iBif452) + Thiamin monophosphate_C12H17N4O4PS (iBif452)  (cytosol (iBif452))

347. EAR60x (iBif452)
   H+_ (iBif452) + NADH_C21H29N7O14P2 (iBif452) + trans-Hex-2-enoyl-[acyl-carrier protein]_C17H29N2O8PRS (iBif452) => NAD+_C21H27N7O14P2 (iBif452) + Hexanoyl-ACP (n-C6:0ACP)_C17H31N2O8PRS (iBif452)  (cytosol (iBif452))

348. NADDP (iBif452)
   H2O_H2O (iBif452) + NAD+_C21H27N7O14P2 (iBif452) => AMP_C10H14N5O7P (iBif452) + 2 H+_ (iBif452) + NMN_C11H15N2O8P (iBif452)  (cytosol (iBif452))

349. EAR60y (iBif452)
   H+_ (iBif452) + NADPH_C21H30N7O17P3 (iBif452) + trans-Hex-2-enoyl-[acyl-carrier protein]_C17H29N2O8PRS (iBif452) => NADP+_C21H28N7O17P3 (iBif452) + Hexanoyl-ACP (n-C6:0ACP)_C17H31N2O8PRS (iBif452)  (cytosol (iBif452))

350. PPCDC (iBif452)
   N-((R)-4-Phosphopantothenoyl)-L-cysteine_C12H23N2O9PS (iBif452) + H+_ (iBif452) => Pantetheine 4'-phosphate_C11H23N2O7PS (iBif452) + CO2_CO2 (iBif452)  (cytosol (iBif452))

351. 3OAR181 (iBif452)
   H+_ (iBif452) + NADPH_C21H30N7O17P3 (iBif452) + 3-oxo-cis-vacc-11-enoyl-[acyl-carrier protein]_C29H51N2O9PRS (iBif452) => NADP+_C21H28N7O17P3 (iBif452) + (R)-3-hydroxy-cis-vacc-11-enoyl-[acyl-carrier protein]_C29H53N2O9PRS (iBif452)  (cytosol (iBif452))

352. 3HAD181 (iBif452)
   (R)-3-hydroxy-cis-vacc-11-enoyl-[acyl-carrier protein]_C29H53N2O9PRS (iBif452) => H2O_H2O (iBif452) + trans-3-cis-11-vacceoyl-[acyl-carrier protein]_C29H51N2O8PRS (iBif452)  (cytosol (iBif452))

353. METAT (iBif452)
   H2O_H2O (iBif452) + ATP_C10H16N5O13P3 (iBif452) + L-Methionine_C5H11NO2S (iBif452) => S-Adenosyl-L-methionine_C15H22N6O5S (iBif452) + Diphosphate_H4O7P2 (iBif452) + Phosphate_H3O4P (iBif452)  (cytosol (iBif452))

354. CPPPGO2 (iBif452)
   2 S-Adenosyl-L-methionine_C15H22N6O5S (iBif452) + Coproporphyrinogen III_C36H44N4O8 (iBif452) => Protoporphyrinogen IX_C34H40N4O4 (iBif452) + 2 5'-Deoxyadenosine_C10H13N5O3 (iBif452) + 2 CO2_CO2 (iBif452) + 2 L-Methionine_C5H11NO2S (iBif452)  (cytosol (iBif452))

355. 5DOAN (iBif452)
   H2O_H2O (iBif452) + 5'-Deoxyadenosine_C10H13N5O3 (iBif452) => 5'-deoxyribose_C5H10O4 (iBif452) + Adenine_C5H5N5 (iBif452)  (cytosol (iBif452))

356. ADPT (iBif452)
   Adenine_C5H5N5 (iBif452) + 5-Phospho-alpha-D-ribose 1-diphosphate_C5H13O14P3 (iBif452) => AMP_C10H14N5O7P (iBif452) + Diphosphate_H4O7P2 (iBif452)  (cytosol (iBif452))

357. RHEA 18672 (iBif452)
   H2O_H2O (iBif452) + Adenosine_C10H13N5O4 (iBif452) <=> Adenine_C5H5N5 (iBif452) + D-Ribose_C5H10O5 (iBif452)  (cytosol (iBif452))

358. RBK (iBif452)
   ATP_C10H16N5O13P3 (iBif452) + D-Ribose_C5H10O5 (iBif452) => alpha-D-Ribose 5-phosphate_C5H11O8P (iBif452) + H+_ (iBif452) + ADP_C10H15N5O10P2 (iBif452)  (cytosol (iBif452))

359. EAR180x (iBif452)
   H+_ (iBif452) + NADH_C21H29N7O14P2 (iBif452) + trans-octadec-2-enoyl-[acyl-carrier protein]_C29H53N2O8PRS (iBif452) => NAD+_C21H27N7O14P2 (iBif452) + Octadecanoyl-ACP (n-C18:0ACP)_C29H55N2O8PRS (iBif452)  (cytosol (iBif452))

360. AGPAT180 (iBif452)
   Octadecanoyl-ACP (n-C18:0ACP)_C29H55N2O8PRS (iBif452) + 1-octadecanoyl-sn-glycerol 3-phosphate_C21H41O7P1 (iBif452) => acyl carrier protein_C11H21N2O7PRS (iBif452) + 1,2-dioctadecanoyl-sn-glycerol 3-phosphate_C39H75O8P1 (iBif452)  (cytosol (iBif452))

361. OMPHHX3 (iBif452)
   2-Octaprenyl-6-methoxyphenol_C47H72O2 (iBif452) + 3 H2O_H2O (iBif452) + NAD+_C21H27N7O14P2 (iBif452) + 2 ATP_C10H16N5O13P3 (iBif452) => 3 H+_ (iBif452) + NADH_C21H29N7O14P2 (iBif452) + 2-Octaprenyl-6-methoxy-1,4-benzoquinol_C47H72O3 (iBif452) + 2 Phosphate_H3O4P (iBif452) + 2 ADP_C10H15N5O10P2 (iBif452)  (cytosol (iBif452))

362. EAR180y (iBif452)
   H+_ (iBif452) + NADPH_C21H30N7O17P3 (iBif452) + trans-octadec-2-enoyl-[acyl-carrier protein]_C29H53N2O8PRS (iBif452) => NADP+_C21H28N7O17P3 (iBif452) + Octadecanoyl-ACP (n-C18:0ACP)_C29H55N2O8PRS (iBif452)  (cytosol (iBif452))

363. RPI (iBif452)
   alpha-D-Ribose 5-phosphate_C5H11O8P (iBif452) <=> D-Ribulose 5-phosphate_C5H11O8P (iBif452)  (cytosol (iBif452))

364. RPE (iBif452)
   D-Ribulose 5-phosphate_C5H11O8P (iBif452) <=> D-Xylulose 5-phosphate_C5H11O8P (iBif452)  (cytosol (iBif452))

365. RBP4E (iBif452)
   L-Ribulose 5-phosphate_C5H9O8P (iBif452) <=> D-Xylulose 5-phosphate_C5H11O8P (iBif452)  (cytosol (iBif452))

366. TKT2 (iBif452)
   D-Xylulose 5-phosphate_C5H11O8P (iBif452) + D-Erythrose 4-phosphate_C4H9O7P (iBif452) <=> Glyceraldehyde 3-phosphate_C3H7O6P (iBif452) + D-Fructose 6-phosphate_C6H13O9P (iBif452)  (cytosol (iBif452))

367. TKT1 (iBif452)
   alpha-D-Ribose 5-phosphate_C5H11O8P (iBif452) + D-Xylulose 5-phosphate_C5H11O8P (iBif452) <=> Sedoheptulose 7-phosphate_C7H15O10P (iBif452) + Glyceraldehyde 3-phosphate_C3H7O6P (iBif452)  (cytosol (iBif452))

368. RHEA 30774 (iBif452)
   H2O_H2O (iBif452) + Guanosine_C10H13N5O5 (iBif452) <=> Guanine_C5H5N5O (iBif452) + D-Ribose_C5H10O5 (iBif452)  (cytosol (iBif452))

369. GUAPRT (iBif452)
   Guanine_C5H5N5O (iBif452) + 5-Phospho-alpha-D-ribose 1-diphosphate_C5H13O14P3 (iBif452) => GMP_C10H14N5O8P (iBif452) + Diphosphate_H4O7P2 (iBif452)  (cytosol (iBif452))

370. GUAPRT1 (iBif452)
   Guanine_C5H5N5O (iBif452) + 5-Phospho-alpha-D-ribose 1-diphosphate_C5H13O14P3 (iBif452) => GMP_C10H14N5O8P (iBif452) + Diphosphate_H4O7P2 (iBif452)  (cytosol (iBif452))

371. LPLIPAL2A181 (iBif452)
   H2O_H2O (iBif452) + 2-octadec-11-enoyl-sn-glycerol 3-phosphate_C21H40O7P1 (iBif452) => 2 H+_ (iBif452) + octadecenoate (n-C18:1)_C18H33O2 (iBif452) + Glycerol 3-phosphate_C3H9O6P (iBif452)  (cytosol (iBif452))

372. PGSA161 (iBif452)
   CDP-1,2-dihexadec-9-enoylglycerol_C44H75N3O15P2 (iBif452) + Glycerol 3-phosphate_C3H9O6P (iBif452) => H+_ (iBif452) + Phosphatidylglycerophosphate (dihexadec-9-enoyl, n-C16:1)_C38H69O13P2 (iBif452) + CMP_C9H14N3O8P (iBif452)  (cytosol (iBif452))

373. LPLIPAL2A180 (iBif452)
   2-octadecanoyl-sn-glycerol 3-phosphate_C21H42O7P1 (iBif452) + H2O_H2O (iBif452) => 2 H+_ (iBif452) + octadecanoate (n-C18:0)_C18H36O2 (iBif452) + Glycerol 3-phosphate_C3H9O6P (iBif452)  (cytosol (iBif452))

374. AMPTASEPG (iBif452)
   H2O_H2O (iBif452) + L-Prolinylglycine_C7H12N2O3 (iBif452) => L-Proline_C5H9NO2 (iBif452) + Glycine_C2H5NO2 (iBif452)  (cytosol (iBif452))

375. GTHS (iBif452)
   ATP_C10H16N5O13P3 (iBif452) + gamma-L-Glutamyl-L-cysteine_C8H13N2O5S (iBif452) + Glycine_C2H5NO2 (iBif452) => H+_ (iBif452) + Reduced glutathione_C10H17N3O6S (iBif452) + Phosphate_H3O4P (iBif452) + ADP_C10H15N5O10P2 (iBif452)  (cytosol (iBif452))

376. PROTRS (iBif452)
   L-Proline_C5H9NO2 (iBif452) + ATP_C10H16N5O13P3 (iBif452) + tRNA(Pro)_R (iBif452) => AMP_C10H14N5O7P (iBif452) + L-Prolyl-tRNA(Pro)_C5H8NOR (iBif452) + Diphosphate_H4O7P2 (iBif452)  (cytosol (iBif452))

377. LACZ (iBif452)
   H2O_H2O (iBif452) + Lactose_C12H22O11 (iBif452) => D-Galactose_C6H12O6 (iBif452) + D-Glucose_C6H12O6 (iBif452)  (cytosol (iBif452))

378. AGM3PH (iBif452)
   H2O_H2O (iBif452) + N-Acetyl-D-glucosamine(anhydrous)N-Acetylmuramyl-tripeptide_C34H52N6O19 (iBif452) => N-Acetyl-D-glucosamine_C8H15NO6 (iBif452) + 1,6-anhydrous-N-Acetylmuramyl-tripeptide_C26H39N5O14 (iBif452)  (cytosol (iBif452))

379. GLYOX (iBif452)
   H2O_H2O (iBif452) + (R)-S-Lactoylglutathione_C13H20N3O8S (iBif452) => D-Lactate_C3H5O3 (iBif452) + H+_ (iBif452) + Reduced glutathione_C10H17N3O6S (iBif452)  (cytosol (iBif452))

380. LPLIPAL2E161 (iBif452)
   H2O_H2O (iBif452) + 2-Acyl-sn-glycero-3-phosphoethanolamine (n-C16:1)_C21H42NO7P1 (iBif452) => H+_ (iBif452) + sn-Glycero-3-phosphoethanolamine_C5H14NO6P (iBif452) + Hexadecenoate (n-C16:1)_C16H29O2 (iBif452)  (cytosol (iBif452))

381. LPLIPAL2E160 (iBif452)
   H2O_H2O (iBif452) + 2-Acyl-sn-glycero-3-phosphoethanolamine (n-C16:0)_C21H44NO7P1 (iBif452) => Hexadecanoate (n-C16:0)_C16H32O2 (iBif452) + H+_ (iBif452) + sn-Glycero-3-phosphoethanolamine_C5H14NO6P (iBif452)  (cytosol (iBif452))

382. AGMH (iBif452)
   H2O_H2O (iBif452) + N-Acetyl-D-glucosamine(anhydrous)N-Acetylmuramic acid_C19H29N2O12 (iBif452) => 1,6-anhydrous-N-Acetylmuramate_C11H16NO7 (iBif452) + N-Acetyl-D-glucosamine_C8H15NO6 (iBif452)  (cytosol (iBif452))

383. PSP L (iBif452)
   H2O_H2O (iBif452) + O-Phospho-L-Serine_C3H8NO6P (iBif452) => L-Serine_C3H7NO3 (iBif452) + Phosphate_H3O4P (iBif452)  (cytosol (iBif452))

384. SERTRS (iBif452)
   ATP_C10H16N5O13P3 (iBif452) + L-Serine_C3H7NO3 (iBif452) + tRNA(Ser)_R (iBif452) => AMP_C10H14N5O7P (iBif452) + L-Seryl-tRNA(Ser)_C3H6NO2R (iBif452) + Diphosphate_H4O7P2 (iBif452)  (cytosol (iBif452))

385. SERTRS2 (iBif452)
   tRNA(SeCys)_R (iBif452) + ATP_C10H16N5O13P3 (iBif452) + L-Serine_C3H7NO3 (iBif452) => AMP_C10H14N5O7P (iBif452) + L-Seryl-tRNA(Sec)_C3H6NO2R (iBif452) + Diphosphate_H4O7P2 (iBif452)  (cytosol (iBif452))

386. TRPS1 (iBif452)
   C'-(3-Indolyl)-glycerol 3-phosphate_C11H12NO6P (iBif452) + L-Serine_C3H7NO3 (iBif452) => L-Tryptophan_C11H12N2O2 (iBif452) + H2O_H2O (iBif452) + Glyceraldehyde 3-phosphate_C3H7O6P (iBif452)  (cytosol (iBif452))

387. LPLIPAL2G120 (iBif452)
   H2O_H2O (iBif452) + 2-Acyl-sn-glycero-3-phosphoglycerol (n-C12:0)_C18H36O9P1 (iBif452) => H+_ (iBif452) + Glycerophosphoglycerol_C6H15O8P (iBif452) + Dodecanoate (n-C12:0)_C12H24O2 (iBif452)  (cytosol (iBif452))

388. LPLIPAL2E180 (iBif452)
   H2O_H2O (iBif452) + 2-Acyl-sn-glycero-3-phosphoethanolamine (n-C18:0)_C23H48NO7P1 (iBif452) => H+_ (iBif452) + sn-Glycero-3-phosphoethanolamine_C5H14NO6P (iBif452) + octadecanoate (n-C18:0)_C18H36O2 (iBif452)  (cytosol (iBif452))

389. LPLIPAL2E181 (iBif452)
   H2O_H2O (iBif452) + 2-Acyl-sn-glycero-3-phosphoethanolamine (n-C18:1)_C23H46NO7P1 (iBif452) => H+_ (iBif452) + sn-Glycero-3-phosphoethanolamine_C5H14NO6P (iBif452) + octadecenoate (n-C18:1)_C18H33O2 (iBif452)  (cytosol (iBif452))

390. RXN 11302 (iBif452)
   2 H2O_H2O (iBif452) + Undecaprenyl-diphospho-N-acetylmuramoyl-(N-acetylglucosamine)-L-ala-D-glu-meso-2,6-diaminopimeloyl-D-ala-D-ala_C95H156N8O28P2 (iBif452) => Crosslinked peptideglycan_C203H318N28O87P2 (iBif452) + Undecaprenyl diphosphate_C55H92O7P2 (iBif452) + 2 D-Alanine_C3H7NO2 (iBif452)  (cytosol (iBif452))

391. ALAR (iBif452)
   L-Alanine_C3H7NO2 (iBif452) <=> D-Alanine_C3H7NO2 (iBif452)  (cytosol (iBif452))

392. GTPCI (iBif452)
   H2O_H2O (iBif452) + GTP_C10H16N5O14P3 (iBif452) => H+_ (iBif452) + 2-Amino-4-hydroxy-6-(erythro-1,2,3-trihydroxypropyl)dihydropteridine triphosphate_C9H16N5O13P3 (iBif452) + Formate_CH2O2 (iBif452)  (cytosol (iBif452))

393. PGLYCP (iBif452)
   H2O_H2O (iBif452) + 2-Phosphoglycolate_C2H5O6P (iBif452) => Phosphate_H3O4P (iBif452) + Glycolate_C2H4O3 (iBif452)  (cytosol (iBif452))

394. GALS3 (iBif452)
   H2O_H2O (iBif452) + Melibiose_C12H22O11 (iBif452) => D-Galactose_C6H12O6 (iBif452) + D-Glucose_C6H12O6 (iBif452)  (cytosol (iBif452))

395. LPLIPAL2E120 (iBif452)
   H2O_H2O (iBif452) + 2-Acyl-sn-glycero-3-phosphoethanolamine (n-C12:0)_C17H36NO7P1 (iBif452) => H+_ (iBif452) + sn-Glycero-3-phosphoethanolamine_C5H14NO6P (iBif452) + Dodecanoate (n-C12:0)_C12H24O2 (iBif452)  (cytosol (iBif452))

396. AHCYSNS (iBif452)
   H2O_H2O (iBif452) + S-Adenosyl-L-homocysteine_C14H20N6O5S (iBif452) => S-Ribosyl-L-homocysteine_C9H17NO6S (iBif452) + Adenine_C5H5N5 (iBif452)  (cytosol (iBif452))

397. RHCCE (iBif452)
   S-Ribosyl-L-homocysteine_C9H17NO6S (iBif452) => 4,5-dihydroxy-2,3-pentanedione_C5H8O4 (iBif452) + L-Homocysteine_C4H9NO2S (iBif452)  (cytosol (iBif452))

398. RHEA 21199 (iBif452)
   5-Methyltetrahydropteroyltri-L-glutamate_C30H39N9O12 (iBif452) + L-Homocysteine_C4H9NO2S (iBif452) => Tetrahydropteroyltri-L-glutamate_C29H37N9O12 (iBif452) + L-Methionine_C5H11NO2S (iBif452)  (cytosol (iBif452))

399. CTPS2 (iBif452)
   UTP_C9H15N2O15P3 (iBif452) + H2O_H2O (iBif452) + ATP_C10H16N5O13P3 (iBif452) + L-Glutamine_C5H10N2O3 (iBif452) => 2 H+_ (iBif452) + CTP_C9H16N3O14P3 (iBif452) + L-Glutamate_C5H9NO4 (iBif452) + Phosphate_H3O4P (iBif452) + ADP_C10H15N5O10P2 (iBif452)  (cytosol (iBif452))

400. PPNCL2 (iBif452)
   CTP_C9H16N3O14P3 (iBif452) + L-Cysteine_C3H7NO2S (iBif452) + D-4'-Phosphopantothenate_C9H18NO8P (iBif452) => N-((R)-4-Phosphopantothenoyl)-L-cysteine_C12H23N2O9PS (iBif452) + H+_ (iBif452) + Diphosphate_H4O7P2 (iBif452) + CMP_C9H14N3O8P (iBif452)  (cytosol (iBif452))

401. AGM4PH (iBif452)
   H2O_H2O (iBif452) + N-Acetyl-D-glucosamine(anhydrous)N-Acetylmuramyl-tetrapeptide_C37H57N7O20 (iBif452) => 1,6-anhydrous-N-Acetylmuramyl-tetrapeptide_C29H44N6O15 (iBif452) + N-Acetyl-D-glucosamine_C8H15NO6 (iBif452)  (cytosol (iBif452))

402. LPLIPAL2E140 (iBif452)
   H2O_H2O (iBif452) + 2-Acyl-sn-glycero-3-phosphoethanolamine (n-C14:0)_C19H40NO7P1 (iBif452) => H+_ (iBif452) + sn-Glycero-3-phosphoethanolamine_C5H14NO6P (iBif452) + tetradecanoate (n-C14:0)_C14H28O2 (iBif452)  (cytosol (iBif452))

403. LPLIPAL2E141 (iBif452)
   H2O_H2O (iBif452) + 2-Acyl-sn-glycero-3-phosphoethanolamine (n-C14:1)_C19H38NO7P1 (iBif452) => H+_ (iBif452) + sn-Glycero-3-phosphoethanolamine_C5H14NO6P (iBif452) + tetradecenoate (n-C14:1)_C14H25O2 (iBif452)  (cytosol (iBif452))

404. ACONTa (iBif452)
   Citrate_C6H8O7 (iBif452) <=> cis-Aconitate_C6H6O6 (iBif452) + H2O_H2O (iBif452)  (cytosol (iBif452))

405. ACONTb (iBif452)
   cis-Aconitate_C6H6O6 (iBif452) + H2O_H2O (iBif452) <=> Isocitrate_C6H8O7 (iBif452)  (cytosol (iBif452))

406. NTPP11 (iBif452)
   H2O_H2O (iBif452) + XTP_C10H15N4O15P3 (iBif452) => H+_ (iBif452) + Xanthosine 5-phosphate_C10H13N4O9P (iBif452) + Diphosphate_H4O7P2 (iBif452)  (cytosol (iBif452))

407. GMPS2 (iBif452)
   H2O_H2O (iBif452) + ATP_C10H16N5O13P3 (iBif452) + Xanthosine 5-phosphate_C10H13N4O9P (iBif452) + L-Glutamine_C5H10N2O3 (iBif452) => AMP_C10H14N5O7P (iBif452) + 2 H+_ (iBif452) + L-Glutamate_C5H9NO4 (iBif452) + GMP_C10H14N5O8P (iBif452) + Diphosphate_H4O7P2 (iBif452)  (cytosol (iBif452))

408. NTPP10 (iBif452)
   H2O_H2O (iBif452) + dITP_C10H15N4O13P3 (iBif452) => H+_ (iBif452) + dIMP_C10H13N4O7P (iBif452) + Diphosphate_H4O7P2 (iBif452)  (cytosol (iBif452))

409. LPLIPAL2G180 (iBif452)
   H2O_H2O (iBif452) + 2-Acyl-sn-glycero-3-phosphoglycerol (n-C18:0)_C24H48O9P1 (iBif452) => H+_ (iBif452) + octadecanoate (n-C18:0)_C18H36O2 (iBif452) + Glycerophosphoglycerol_C6H15O8P (iBif452)  (cytosol (iBif452))

410. LPLIPAL2G181 (iBif452)
   H2O_H2O (iBif452) + 2-Acyl-sn-glycero-3-phosphoglycerol (n-C18:1)_C24H46O9P1 (iBif452) => H+_ (iBif452) + Glycerophosphoglycerol_C6H15O8P (iBif452) + octadecenoate (n-C18:1)_C18H33O2 (iBif452)  (cytosol (iBif452))

411. SDPDS (iBif452)
   H2O_H2O (iBif452) + N-Succinyl-LL-2,6-diaminoheptanedioate_C11H18N2O7 (iBif452) => LL-2,6-Diaminoheptanedioate_C7H14N2O4 (iBif452) + Succinate_C4H6O4 (iBif452)  (cytosol (iBif452))

412. DAPE (iBif452)
   LL-2,6-Diaminoheptanedioate_C7H14N2O4 (iBif452) <=> meso-2,6-Diaminoheptanedioate_C7H14N2O4 (iBif452)  (cytosol (iBif452))

413. IPPMIb (iBif452)
   2-Isopropylmaleate_C7H10O4 (iBif452) + H2O_H2O (iBif452) <=> 3-Carboxy-3-hydroxy-4-methylpentanoate_C7H12O5 (iBif452)  (cytosol (iBif452))

414. IPPMIa (iBif452)
   3-Carboxy-2-hydroxy-4-methylpentanoate_C7H12O5 (iBif452) <=> 2-Isopropylmaleate_C7H10O4 (iBif452) + H2O_H2O (iBif452)  (cytosol (iBif452))

415. HYPOE (iBif452)
   H2O_H2O (iBif452) + Pyridoxamine 5'-phosphate_C8H13N2O5P (iBif452) => Pyridoxamine_C8H12N2O2 (iBif452) + Phosphate_H3O4P (iBif452)  (cytosol (iBif452))

416. PYDAMK (iBif452)
   Pyridoxamine_C8H12N2O2 (iBif452) + ATP_C10H16N5O13P3 (iBif452) => H+_ (iBif452) + Pyridoxamine 5'-phosphate_C8H13N2O5P (iBif452) + ADP_C10H15N5O10P2 (iBif452)  (cytosol (iBif452))

417. LPLIPAL2G141 (iBif452)
   2-Acyl-sn-glycero-3-phosphoglycerol (n-C14:1)_C20H38O9P1 (iBif452) + H2O_H2O (iBif452) => H+_ (iBif452) + Glycerophosphoglycerol_C6H15O8P (iBif452) + tetradecenoate (n-C14:1)_C14H25O2 (iBif452)  (cytosol (iBif452))

418. AMPTASECG (iBif452)
   H2O_H2O (iBif452) + Cys-Gly_C5H10N2O3S (iBif452) => L-Cysteine_C3H7NO2S (iBif452) + Glycine_C2H5NO2 (iBif452)  (cytosol (iBif452))

419. CYSTRS (iBif452)
   ATP_C10H16N5O13P3 (iBif452) + L-Cysteine_C3H7NO2S (iBif452) + tRNA(Cys)_R (iBif452) => AMP_C10H14N5O7P (iBif452) + Diphosphate_H4O7P2 (iBif452) + L-Cysteinyl-tRNA(Cys)_C3H6NOSR (iBif452)  (cytosol (iBif452))

420. SHSL1 (iBif452)
   O-Succinyl-L-homoserine_C8H13NO6 (iBif452) + L-Cysteine_C3H7NO2S (iBif452) => L-Cystathionine_C7H14N2O4S (iBif452) + H+_ (iBif452) + Succinate_C4H6O4 (iBif452)  (cytosol (iBif452))

421. THZPSN (iBif452)
   L-Tyrosine_C9H11NO3 (iBif452) + ATP_C10H16N5O13P3 (iBif452) + 1-deoxy-D-xylulose 5-phosphate_C5H11O7P (iBif452) + L-Cysteine_C3H7NO2S (iBif452) => AMP_C10H14N5O7P (iBif452) + L-Alanine_C3H7NO2 (iBif452) + H2O_H2O (iBif452) + H+_ (iBif452) + Diphosphate_H4O7P2 (iBif452) + 4-Hydroxy-benzyl alcohol_C7H8O2 (iBif452) + CO2_CO2 (iBif452) + 4-Methyl-5-(2-phosphoethyl)-thiazole_C6H10NO4PS (iBif452)  (cytosol (iBif452))

422. ALATRS (iBif452)
   L-Alanine_C3H7NO2 (iBif452) + ATP_C10H16N5O13P3 (iBif452) + tRNA(Ala)_R (iBif452) => AMP_C10H14N5O7P (iBif452) + Diphosphate_H4O7P2 (iBif452) + L-Alanyl-tRNA(Ala)_C3H6NOR (iBif452)  (cytosol (iBif452))

423. LPLIPAL2G140 (iBif452)
   2-Acyl-sn-glycero-3-phosphoglycerol (n-C14:0)_C20H40O9P1 (iBif452) + H2O_H2O (iBif452) => H+_ (iBif452) + tetradecanoate (n-C14:0)_C14H28O2 (iBif452) + Glycerophosphoglycerol_C6H15O8P (iBif452)  (cytosol (iBif452))

424. THRS (iBif452)
   H2O_H2O (iBif452) + O-Phospho-L-homoserine_C4H10NO6P (iBif452) => L-Threonine_C4H9NO3 (iBif452) + Phosphate_H3O4P (iBif452)  (cytosol (iBif452))

425. THRD L (iBif452)
   L-Threonine_C4H9NO3 (iBif452) => 2-Oxobutanoate_C4H6O3 (iBif452) + Ammonium_H3N (iBif452)  (cytosol (iBif452))

426. THRTRS (iBif452)
   tRNA(Thr)_R (iBif452) + ATP_C10H16N5O13P3 (iBif452) + L-Threonine_C4H9NO3 (iBif452) => AMP_C10H14N5O7P (iBif452) + Diphosphate_H4O7P2 (iBif452) + L-Threonyl-tRNA(Thr)_C4H8NO2R (iBif452)  (cytosol (iBif452))

427. THRAi (iBif452)
   L-Threonine_C4H9NO3 (iBif452) => Acetaldehyde_C2H4O (iBif452) + Glycine_C2H5NO2 (iBif452)  (cytosol (iBif452))

428. LPLIPAL2G160 (iBif452)
   H2O_H2O (iBif452) + 2-Acyl-sn-glycero-3-phosphoglycerol (n-C16:0)_C22H44O9P1 (iBif452) => Hexadecanoate (n-C16:0)_C16H32O2 (iBif452) + H+_ (iBif452) + Glycerophosphoglycerol_C6H15O8P (iBif452)  (cytosol (iBif452))

429. LPLIPAL2G161 (iBif452)
   H2O_H2O (iBif452) + 2-Acyl-sn-glycero-3-phosphoglycerol (n-C16:1)_C22H42O9P1 (iBif452) => H+_ (iBif452) + Glycerophosphoglycerol_C6H15O8P (iBif452) + Hexadecenoate (n-C16:1)_C16H29O2 (iBif452)  (cytosol (iBif452))

430. LPLIPAL2A120 (iBif452)
   H2O_H2O (iBif452) + 2-dodecanoyl-sn-glycerol 3-phosphate_C15H30O7P1 (iBif452) => 2 H+_ (iBif452) + Dodecanoate (n-C12:0)_C12H24O2 (iBif452) + Glycerol 3-phosphate_C3H9O6P (iBif452)  (cytosol (iBif452))

431. CBPS (iBif452)
   H2O_H2O (iBif452) + 2 ATP_C10H16N5O13P3 (iBif452) + L-Glutamine_C5H10N2O3 (iBif452) + Bicarbonate_CH2O3 (iBif452) => 2 H+_ (iBif452) + L-Glutamate_C5H9NO4 (iBif452) + Phosphate_H3O4P (iBif452) + 2 ADP_C10H15N5O10P2 (iBif452) + Carbamoyl phosphate_CH4NO5P (iBif452)  (cytosol (iBif452))

432. ASPCT (iBif452)
   L-Aspartate_C4H7NO4 (iBif452) + Carbamoyl phosphate_CH4NO5P (iBif452) => H+_ (iBif452) + N-Carbamoyl-L-aspartate_C5H8N2O5 (iBif452) + Phosphate_H3O4P (iBif452)  (cytosol (iBif452))

433. NTPTP2 (iBif452)
   H2O_H2O (iBif452) + GTP_C10H16N5O14P3 (iBif452) => Inorganic triphosphate_O10P3 (iBif452) + Guanosine_C10H13N5O5 (iBif452)  (cytosol (iBif452))

434. NTPTP1 (iBif452)
   H2O_H2O (iBif452) + dGTP_C10H16N5O13P3 (iBif452) => Deoxyguanosine_C10H13N5O4 (iBif452) + Inorganic triphosphate_O10P3 (iBif452)  (cytosol (iBif452))

435. CS (iBif452)
   H2O_H2O (iBif452) + Oxaloacetate_C4H4O5 (iBif452) + Acetyl-CoA_C23H38N7O17P3S (iBif452) => Citrate_C6H8O7 (iBif452) + H+_ (iBif452) + Coenzyme A_C21H36N7O16P3S (iBif452)  (cytosol (iBif452))

436. LPLIPAL2A141 (iBif452)
   H2O_H2O (iBif452) + 2-tetradec-7-enoyl-sn-glycerol 3-phosphate_C17H32O7P1 (iBif452) => 2 H+_ (iBif452) + tetradecenoate (n-C14:1)_C14H25O2 (iBif452) + Glycerol 3-phosphate_C3H9O6P (iBif452)  (cytosol (iBif452))

437. LPLIPAL2A140 (iBif452)
   H2O_H2O (iBif452) + 2-tetradecanoyl-sn-glycerol 3-phosphate_C17H34O7P1 (iBif452) => 2 H+_ (iBif452) + tetradecanoate (n-C14:0)_C14H28O2 (iBif452) + Glycerol 3-phosphate_C3H9O6P (iBif452)  (cytosol (iBif452))

438. FFSD (iBif452)
   H2O_H2O (iBif452) + Sucrose 6-phosphate_C12H21O14P (iBif452) => D-Glucose 6-phosphate_C6H13O9P (iBif452) + D-Fructose_C6H12O6 (iBif452)  (cytosol (iBif452))

439. FACOAE60 (iBif452)
   H2O_H2O (iBif452) + Hexanoyl-CoA (n-C6:0CoA)_C27H46N7O17P3S (iBif452) => H+_ (iBif452) + Coenzyme A_C21H36N7O16P3S (iBif452) + Hexanoate (n-C6:0)_C6H12O2 (iBif452)  (cytosol (iBif452))

440. FACOAE100 (iBif452)
   H2O_H2O (iBif452) + Decanoyl-CoA (n-C10:0CoA)_C31H54N7O17P3S (iBif452) => H+_ (iBif452) + Coenzyme A_C21H36N7O16P3S (iBif452) + Decanoate (n-C10:0)_C10H20O2 (iBif452)  (cytosol (iBif452))

441. PRATPP (iBif452)
   H2O_H2O (iBif452) + 1-(5-Phosphoribosyl)-ATP_C15H25N5O20P4 (iBif452) => 1-(5-Phosphoribosyl)-AMP_C15H23N5O14P2 (iBif452) + H+_ (iBif452) + Diphosphate_H4O7P2 (iBif452)  (cytosol (iBif452))

442. AGDC (iBif452)
   N-Acetyl-D-glucosamine 6-phosphate_C8H16NO9P (iBif452) + H2O_H2O (iBif452) => Acetate_C2H4O2 (iBif452) + D-Glucosamine 6-phosphate_C6H14NO8P (iBif452)  (cytosol (iBif452))

443. MLTG3 (iBif452)
   H2O_H2O (iBif452) + Maltopentaose_C30H52O26 (iBif452) => D-Glucose_C6H12O6 (iBif452) + Maltotetraose_C24H42O21 (iBif452)  (cytosol (iBif452))

444. AMALT2 (iBif452)
   Maltotetraose_C24H42O21 (iBif452) + Maltose_C12H22O11 (iBif452) => D-Glucose_C6H12O6 (iBif452) + Maltopentaose_C30H52O26 (iBif452)  (cytosol (iBif452))

445. AMALT3 (iBif452)
   Maltose_C12H22O11 (iBif452) + Maltopentaose_C30H52O26 (iBif452) => D-Glucose_C6H12O6 (iBif452) + Maltohexaose_C36H62O31 (iBif452)  (cytosol (iBif452))

446. MLTG4 (iBif452)
   H2O_H2O (iBif452) + Maltohexaose_C36H62O31 (iBif452) => D-Glucose_C6H12O6 (iBif452) + Maltopentaose_C30H52O26 (iBif452)  (cytosol (iBif452))

447. MLTG2 (iBif452)
   H2O_H2O (iBif452) + Maltotetraose_C24H42O21 (iBif452) => D-Glucose_C6H12O6 (iBif452) + Maltotriose_C18H32O16 (iBif452)  (cytosol (iBif452))

448. AMALT1 (iBif452)
   Maltose_C12H22O11 (iBif452) + Maltotriose_C18H32O16 (iBif452) => D-Glucose_C6H12O6 (iBif452) + Maltotetraose_C24H42O21 (iBif452)  (cytosol (iBif452))

449. MLTG1 (iBif452)
   H2O_H2O (iBif452) + Maltotriose_C18H32O16 (iBif452) => D-Glucose_C6H12O6 (iBif452) + Maltose_C12H22O11 (iBif452)  (cytosol (iBif452))

450. RHEA 15148 (iBif452)
   Maltose_C12H22O11 (iBif452) <=> Trehalose_C12H22O11 (iBif452)  (cytosol (iBif452))

451. MLTG5 (iBif452)
   H2O_H2O (iBif452) + Maltoheptaose_C42H72O36 (iBif452) => D-Glucose_C6H12O6 (iBif452) + Maltohexaose_C36H62O31 (iBif452)  (cytosol (iBif452))

452. RHEA 13068 (iBif452)
   H2O_H2O (iBif452) + ATP_C10H16N5O13P3 (iBif452) => H+_ (iBif452) + Phosphate_H3O4P (iBif452) + ADP_C10H15N5O10P2 (iBif452)  (cytosol (iBif452))

453. FACOAE80 (iBif452)
   H2O_H2O (iBif452) + Octanoyl-CoA (n-C8:0CoA)_C29H50N7O17P3S (iBif452) => H+_ (iBif452) + Coenzyme A_C21H36N7O16P3S (iBif452) + octanoate (n-C8:0)_C8H16O2 (iBif452)  (cytosol (iBif452))

454. ENO (iBif452)
   D-Glycerate 2-phosphate_C3H7O7P (iBif452) <=> H2O_H2O (iBif452) + Phosphoenolpyruvate_C3H5O6P (iBif452)  (cytosol (iBif452))

455. FACOAE120 (iBif452)
   H2O_H2O (iBif452) + Dodecanoyl-CoA (n-C12:0CoA)_C33H58N7O17P3S (iBif452) => H+_ (iBif452) + Coenzyme A_C21H36N7O16P3S (iBif452) + Dodecanoate (n-C12:0)_C12H24O2 (iBif452)  (cytosol (iBif452))

456. TRPS2 (iBif452)
   Indole_C8H7N (iBif452) + L-Serine_C3H7NO3 (iBif452) => L-Tryptophan_C11H12N2O2 (iBif452) + H2O_H2O (iBif452)  (cytosol (iBif452))

457. TRPTRS (iBif452)
   L-Tryptophan_C11H12N2O2 (iBif452) + ATP_C10H16N5O13P3 (iBif452) + tRNA(Trp)_R (iBif452) => AMP_C10H14N5O7P (iBif452) + Diphosphate_H4O7P2 (iBif452) + L-Tryptophanyl-tRNA(Trp)_C11H11N2OR (iBif452)  (cytosol (iBif452))

458. TRP5 (iBif452)
   1-(indol-3-yl)glycerol 3-phosphate_C11H14NO6P (iBif452) + L-Serine_C3H7NO3 (iBif452) => L-Tryptophan_C11H12N2O2 (iBif452) + Glyceraldehyde 3-phosphate_C3H7O6P (iBif452)  (cytosol (iBif452))